Nucleotide metabolism - Megasphaera sueciensis
KEGG pathway msue01232
Organism: Megasphaera sueciensis (Prokaryotes > Bacteria > other Bacillota > Megasphaera)
The steps and any description are KEGG's general ones. This genome's genes are matched to them by orthology.
Only part of this genome's gene assignments is listed here.
Class: Pathway map

[Reactions]
- Xanthosine 5'-phosphate => GMP. ATP + Xanthosine 5'-phosphate + Ammonia <=> AMP + Diphosphate + GMP (R01230, EC 6.3.5.2). Catalysed by GMP synthase (glutamine-hydrolysing): guaA (NXG62_04440).
- Xanthosine 5'-phosphate => GMP. ATP + Xanthosine 5'-phosphate + L-Glutamine + H2O <=> AMP + Diphosphate + GMP + L-Glutamate (R01231, EC 6.3.5.2). Catalysed by GMP synthase (glutamine-hydrolysing): guaA.
- Hypoxanthine => IMP. IMP + Diphosphate <=> Hypoxanthine + 5-Phospho-alpha-D-ribose 1-diphosphate (R01132, EC 2.4.2.8). Catalysed by hypoxanthine phosphoribosyltransferase: hpt (NXG62_05965).
- Guanine => GMP. GMP + Diphosphate <=> Guanine + 5-Phospho-alpha-D-ribose 1-diphosphate (R01229, EC 2.4.2.8). Catalysed by hypoxanthine phosphoribosyltransferase: hpt.
- Xanthine => Xanthosine 5'-phosphate. Xanthosine 5'-phosphate + Diphosphate <=> Xanthine + 5-Phospho-alpha-D-ribose 1-diphosphate (R02142, EC 2.4.2.8). Catalysed by hypoxanthine phosphoribosyltransferase: hpt.
